Triacylglycerol synthesis in Homo sapiens
Subsystem of reconC (resendislab/Modeling_Heterogeneity_Cancer_Metabolism_MICOM), a genome-scale metabolic model of Homo sapiens. It holds 5 reactions and 18 genes.

1. glycerol-3-phosphate acyltransferase, EC 2.3.1.15
   fatty acyl-CoA + sn-glycerol 3-phosphate(2-) => coenzyme A(4-) + 1-lysophosphatidic acid + 2 H+  (cytoplasm)
   Genes: GPAM or MBOAT2

2. 1-acylglycerol-3-phosphate O-acyltransferase 1, EC 2.3.1.51
   fatty acyl-CoA + 1-lysophosphatidic acid => coenzyme A(4-) + phosphatidate(2-) + 6 H+  (cytoplasm)
   Genes: GPAT4 or AGPAT4 or AGPAT5 or MBOAT2 or AGPAT1 or AGPAT2 or AGPAT3
   Note: FULLR corresponds to acyl/R groups in texts. NJ

3. lipase, EC 3.1.1.3
   H2O + triglyceride => H+ + diglyceride + fatty acid anion  (extracellular space)
   Genes: LIPC or LIPF or LIPG or LPL or PNLIP or PNLIPRP1
   Evidence: PMID 10318835, 1379598, 1783385, 2753032, 3304425
   Note: FULLR corresponds to acyl/R groups in texts. NJ

4. monoacylglycerol acyltransferase
   fatty acyl-CoA + monoglyceride => coenzyme A(4-) + diglyceride + 4 H+  (cytoplasm)
   Genes: MOGAT1 or MOGAT2
   Note: FULLR corresponds to acyl/R groups in texts. NJ

5. diacylglycerol acyltransferase
   fatty acyl-CoA + diglyceride => coenzyme A(4-) + triglyceride + 4 H+  (cytoplasm)
   Genes: DGAT2 or DGAT1
   Evidence: PMID 11481335
   Note: FULLR corresponds to acyl/R groups in texts. NJ